Cardiolipin Biosynthesis CL(i-14:0/16:0/21:0/a-25:0) (SMP0235743)

Organism: Homo sapiens
Category: Metabolite Pathway / Metabolic

Description:
Cardiolipin (CL) is an important component of the inner mitochondrial membrane where it constitutes about 20% of the total lipid composition. It is essential for the optimal function of numerous enzymes that are involved in mitochondrial energy metabolism (Wikipedia). Cardiolipin biosynthesis occurs mainly in the mitochondria, but there also exists an alternative synthesis route for CDP-diacylglycerol that takes place in the endoplasmic reticulum. This second route may supplement this pathway. All membrane-localized enzymes are coloured dark green in the image. First, dihydroxyacetone phosphate (or glycerone phosphate) from glycolysis is used by the cytosolic enzyme glycerol-3-phosphate dehydrogenase [NAD(+)] to synthesize sn-glycerol 3-phosphate. Second, the mitochondrial outer membrane enzyme glycerol-3-phosphate acyltransferase esterifies an acyl-group to the sn-1 position of sn-glycerol 3-phosphate to form 1-acyl-sn-glycerol 3-phosphate (lysophosphatidic acid or LPA). Third, the enzyme 1-acyl-sn-glycerol-3-phosphate acyltransferase converts LPA into phosphatidic acid (PA or 1,2-diacyl-sn-glycerol 3-phosphate) by esterifying an acyl-group to the sn-2 position of the glycerol backbone. PA is then transferred to the inner mitochondrial membrane to continue cardiolipin synthesis. Fourth, magnesium-dependent phosphatidate cytidylyltransferase catalyzes the conversion of PA into CDP-diacylglycerol. Fifth, CDP-diacylglycerol--glycerol-3-phosphate 3-phosphatidyltransferase synthesizes phosphatidylglycerophosphate (PGP). Sixth, phosphatidylglycerophosphatase and protein-tyrosine phosphatase dephosphorylates PGP to form phosphatidylglycerol (PG). Last, cardiolipin synthase catalyzes the synthesis of cardiolipin by transferring a phosphatidyl group from a second CDP-diacylglycerol to PG. It requires a divalent metal cation cofactor.

Reactions among these elements:
1. Dihydroxyacetone phosphate + NADH => Glycerol 3-phosphate + NAD; enzyme: Glycerol-3-phosphate dehydrogenase [NAD(+)], cytoplasmic (GPD1)
2. Isotetradecanoyl-CoA + Glycerol 3-phosphate => Coenzyme A + LysoPA(i-14:0/0:0); enzyme: Glycerol-3-phosphate acyltransferase (GPAM)

Proteins:
Glycerol-3-phosphate dehydrogenase [NAD(+)], cytoplasmic (GPD1, P21695); 1-Acyl-sn-glycerol-3-phosphate acyltransferase epsilon (AGPAT5, Q9NUQ2); Phosphatidate cytidylyltransferase 2 (CDS2, O95674); CDP-diacylglycerol--glycerol-3-phosphate 3-phosphatidyltransferase, mitochondrial (PGS1, Q32NB8); Phosphatidylglycerophosphatase and protein-tyrosine phosphatase 1 (PTPMT1, Q8WUK0); Cardiolipin synthase (CRLS1, Q9UJA2); Glycerol-3-phosphate acyltransferase

Genes in the diagram:
GPAM

Metabolites:
Coenzyme A; Cytidine monophosphate; Cytidine triphosphate; Dihydroxyacetone phosphate; Glycerol 3-phosphate; Hydrogen Ion; Isotetradecanoyl-CoA; LysoPA(i-14:0/0:0); NAD; NADH; PG(16:0/16:0); Phosphate; Pyrophosphate; Water

References:
PMID 16678169, PMID 21173190, PMID 22409430, PMID 18238778, PMID 16460752, PMID 24549054, PMID 7772607, PMID 14702039, PMID 17974005